One subsystem of AGORA2 Escherichia coli B799, a genome-scale metabolic model of Escherichia coli B799, version 2.01: 1156 reactions (part 4 of 6).

reaction | equation | compartment | EC | gene rule | PMID
glycine betaine diffusion extracellular to periplasm | glycine betaine [extracellular space] <-> glycine betaine [periplasm] | several | - | - | -
Glycine betaine transport via ABC system, periplasmatic | ATP [cytosol] + glycine betaine [periplasm] + Water [cytosol] -> ADP [cytosol] + glycine betaine [cytosol] + proton [cytosol] + hydrogenphosphate [cytosol] | several | - | - | -
Glycine betaine transport via proton symport, reversible, periplasmatic | glycine betaine [periplasm] + proton [periplasm] <-> glycine betaine [cytosol] + proton [cytosol] | several | - | - | -
Glycerol 3-phosphate diffusion extracellular to periplasm | Glycerol 3-phosphate [extracellular space] <-> Glycerol 3-phosphate [periplasm] | several | - | - | -
sn-Glycerol 3-phosphate transport via ABC system, periplasmatic | ATP [cytosol] + Glycerol 3-phosphate [periplasm] + Water [cytosol] -> ADP [cytosol] + Glycerol 3-phosphate [cytosol] + proton [cytosol] + hydrogenphosphate [cytosol] | several | 3.6.3.20 | - | -
glycerol-3-phosphate transport in via proton symport irreversible, periplasmatic | Glycerol 3-phosphate [periplasm] + proton [periplasm] -> Glycerol 3-phosphate [cytosol] + proton [cytosol] | several | - | - | -
glycolate diffusion extracellular to periplasm | glycolate [extracellular space] <-> glycolate [periplasm] | several | - | - | -
glycolate transport via proton symport, reversible, periplasmatic | glycolate [periplasm] + proton [periplasm] <-> glycolate [cytosol] + proton [cytosol] | several | - | - | -
Gly-Cys diffusion extracellular to periplasm | Gly-Cys [extracellular space] <-> Gly-Cys [periplasm] | several | - | - | -
Gly-Cys ABC transporter, periplasmatic | ATP [cytosol] + Gly-Cys [periplasm] + Water [cytosol] -> ADP [cytosol] + Gly-Cys [cytosol] + proton [cytosol] + hydrogenphosphate [cytosol] | several | - | - | -
Glycerol diffusion extracellular to periplasm | Glycerol [extracellular space] <-> Glycerol [periplasm] | several | - | - | -
Glycerol Transport via Channel, periplasmatic | Glycerol [cytosol] <-> Glycerol [periplasm] | several | - | - | -
Glycyl-L-glutamine diffusion extracellular to periplasm | Glycyl-L-glutamine [extracellular space] <-> Glycyl-L-glutamine [periplasm] | several | - | - | -
Glycyl-L-glutamine transport via ABC system, periplasmatic | ATP [cytosol] + Glycyl-L-glutamine [periplasm] + Water [cytosol] -> ADP [cytosol] + Glycyl-L-glutamine [cytosol] + proton [cytosol] + hydrogenphosphate [cytosol] | several | - | - | -
Glycyl-L-glutamate diffusion extracellular to periplasm | Glycyl-L-glutamate [extracellular space] <-> Glycyl-L-glutamate [periplasm] | several | - | - | -
Glycyl-L-glutamate transport via ABC system, periplasmatic | ATP [cytosol] + Glycyl-L-glutamate [periplasm] + Water [cytosol] -> ADP [cytosol] + Glycyl-L-glutamate [cytosol] + proton [cytosol] + hydrogenphosphate [cytosol] | several | - | - | -
Glycylleucine diffusion extracellular to periplasm | Glycylleucine [extracellular space] <-> Glycylleucine [periplasm] | several | - | - | -
Transport of Glycylleucine by the Apical Pept1 Amino Acid Transporters, periplasmatic | Glycylleucine [periplasm] + proton [periplasm] -> Glycylleucine [cytosol] + proton [cytosol] | several | - | - | -
Glycyl-L-methionine diffusion extracellular to periplasm | Glycyl-L-methionine [extracellular space] <-> Glycyl-L-methionine [periplasm] | several | - | - | -
Glycyl-L-methionine transport via ABC system, periplasmatic | ATP [cytosol] + Glycyl-L-methionine [periplasm] + Water [cytosol] -> ADP [cytosol] + Glycyl-L-methionine [cytosol] + proton [cytosol] + hydrogenphosphate [cytosol] | several | - | - | -
Glycylphenylalanine diffusion extracellular to periplasm | Glycylphenylalanine [extracellular space] <-> Glycylphenylalanine [periplasm] | several | - | - | -
Glycyl-L-phenylalanine transport via ABC system, periplasmatic | ATP [cytosol] + Glycylphenylalanine [periplasm] + Water [cytosol] -> ADP [cytosol] + Glycylphenylalanine [cytosol] + proton [cytosol] + hydrogenphosphate [cytosol] | several | - | - | -
Glycylproline diffusion extracellular to periplasm | Glycylproline [extracellular space] <-> Glycylproline [periplasm] | several | - | - | -
Glycyl-L-proline transport via ABC system, periplasmatic | ATP [cytosol] + Glycylproline [periplasm] + Water [cytosol] -> ADP [cytosol] + Glycylproline [cytosol] + proton [cytosol] + hydrogenphosphate [cytosol] | several | - | - | -
Glycyl-L-tyrosine diffusion extracellular to periplasm | Glycyl-L-tyrosine [extracellular space] <-> Glycyl-L-tyrosine [periplasm] | several | - | - | -
Glycyl-L-tyrosine transport via ABC system, periplasmatic | ATP [cytosol] + Glycyl-L-tyrosine [periplasm] + Water [cytosol] -> ADP [cytosol] + Glycyl-L-tyrosine [cytosol] + proton [cytosol] + hydrogenphosphate [cytosol] | several | - | - | -
Glycine diffusion extracellular to periplasm | Glycine [extracellular space] <-> Glycine [periplasm] | several | - | - | -
Glycine Reversible Transport via Proton Symport, periplasmatic | Glycine [periplasm] + proton [periplasm] <-> Glycine [cytosol] + proton [cytosol] | several | - | - | -
Gemfibrozil 1-O-Beta-Glucuronide diffusion extracellular to periplasm | Gemfibrozil 1-O-Beta-Glucuronide [extracellular space] <-> Gemfibrozil 1-O-Beta-Glucuronide [periplasm] | several | - | - | -
Glucuronate transport in via proton symport Gemfibrozil 1-O-Beta-Glucuronide, periplasmatic | Gemfibrozil 1-O-Beta-Glucuronide [periplasm] + proton [periplasm] -> Gemfibrozil 1-O-Beta-Glucuronide [cytosol] + proton [cytosol] | several | - | - | -
M3 Glucuronide diffusion extracellular to periplasm | M3 Glucuronide [extracellular space] <-> M3 Glucuronide [periplasm] | several | - | - | -
Glucuronate transport in via proton symport M3 Glucuronide, periplasmatic | M3 Glucuronide [periplasm] + proton [periplasm] -> M3 Glucuronide [cytosol] + proton [cytosol] | several | - | - | -
beta-glucuronidase reaction product export Gemfibrozil M3 (Benzoic Acid Metabolite), periplasmatic | Gemfibrozil M3 (Benzoic Acid Metabolite) [cytosol] -> Gemfibrozil M3 (Benzoic Acid Metabolite) [periplasm] | several | - | - | -
Gemfibrozil M3 (Benzoic Acid Metabolite) diffusion extracellular to periplasm | Gemfibrozil M3 (Benzoic Acid Metabolite) [extracellular space] <-> Gemfibrozil M3 (Benzoic Acid Metabolite) [periplasm] | several | - | - | -
M2 Glucuronide diffusion extracellular to periplasm | M2 Glucuronide [extracellular space] <-> M2 Glucuronide [periplasm] | several | - | - | -
Glucuronate transport in via proton symport M2 Glucuronide, periplasmatic | M2 Glucuronide [periplasm] + proton [periplasm] -> M2 Glucuronide [cytosol] + proton [cytosol] | several | - | - | -
beta-glucuronidase reaction product export Gemfibrozil M2 (Benzyl Alcohol Metabolite), periplasmatic | Gemfibrozil M2 (Benzyl Alcohol Metabolite) [cytosol] -> Gemfibrozil M2 (Benzyl Alcohol Metabolite) [periplasm] | several | - | - | -
Gemfibrozil M2 (Benzyl Alcohol Metabolite) diffusion extracellular to periplasm | Gemfibrozil M2 (Benzyl Alcohol Metabolite) [extracellular space] <-> Gemfibrozil M2 (Benzyl Alcohol Metabolite) [periplasm] | several | - | - | -
M1 Glucuronide diffusion extracellular to periplasm | M1 Glucuronide [extracellular space] <-> M1 Glucuronide [periplasm] | several | - | - | -
Glucuronate transport in via proton symport M1 Glucuronide, periplasmatic | M1 Glucuronide [periplasm] + proton [periplasm] -> M1 Glucuronide [cytosol] + proton [cytosol] | several | - | - | -
beta-glucuronidase reaction product export Gemfibrozil M1 (4-Ring Hydroxylated Metabolite), periplasmatic | Gemfibrozil M1 (4-Ring Hydroxylated Metabolite) [cytosol] -> Gemfibrozil M1 (4-Ring Hydroxylated Metabolite) [periplasm] | several | - | - | -
Gemfibrozil M1 (4-Ring Hydroxylated Metabolite) diffusion extracellular to periplasm | Gemfibrozil M1 (4-Ring Hydroxylated Metabolite) [extracellular space] <-> Gemfibrozil M1 (4-Ring Hydroxylated Metabolite) [periplasm] | several | - | - | -
beta-glucuronidase reaction product export Gemfibrozil, periplasmatic | Gemfibrozil [cytosol] -> Gemfibrozil [periplasm] | several | - | - | -
Gemfibrozil diffusion extracellular to periplasm | Gemfibrozil [extracellular space] <-> Gemfibrozil [periplasm] | several | - | - | -
Guanosine diffusion extracellular to periplasm | Guanosine [extracellular space] <-> Guanosine [periplasm] | several | - | - | -
Guanosine Transport in via Proton Symport Reversible, periplasmatic | Guanosine [periplasm] + proton [periplasm] <-> Guanosine [cytosol] + proton [cytosol] | several | - | - | -
glucuronide-thiomethyl-acetaminophen conjugate diffusion extracellular to periplasm | glucuronide-thiomethyl-acetaminophen conjugate [extracellular space] <-> glucuronide-thiomethyl-acetaminophen conjugate [periplasm] | several | - | - | -
Glucuronate transport in via proton symport glucuronide-thiomethyl-acetaminophen conjugate, periplasmatic | glucuronide-thiomethyl-acetaminophen conjugate [periplasm] + proton [periplasm] -> glucuronide-thiomethyl-acetaminophen conjugate [cytosol] + proton [cytosol] | several | - | - | -
Water diffusion extracellular to periplasm | Water [extracellular space] <-> Water [periplasm] | several | - | - | -
H2O Transport via Diffusion, periplasmatic | Water [periplasm] <-> Water [cytosol] | several | - | - | -
hydrogen transport, periplasmatic | Hydrogen [cytosol] <-> Hydrogen [periplasm] | several | - | - | -
Hydrogen diffusion extracellular to periplasm | Hydrogen [extracellular space] <-> Hydrogen [periplasm] | several | - | - | -
Hexadecanoate (n-C16:0) diffusion extracellular to periplasm | Hexadecanoate (n-C16:0) [extracellular space] <-> Hexadecanoate (n-C16:0) [periplasm] | several | - | - | -
Hexadecanoate transport via proton symport, periplasmatic | proton [periplasm] + Hexadecanoate (n-C16:0) [periplasm] -> proton [cytosol] + Hexadecanoate (n-C16:0) [cytosol] | several | - | - | -
hexanesulfonate diffusion extracellular to periplasm | hexanesulfonate [extracellular space] <-> hexanesulfonate [periplasm] | several | - | - | -
hexanesulfonate transport via ABC system, periplasmatic | ATP [cytosol] + Water [cytosol] + hexanesulfonate [periplasm] -> ADP [cytosol] + proton [cytosol] + hexanesulfonate [cytosol] + hydrogenphosphate [cytosol] | several | - | - | -
Mercury (Hg+2) ABC transporter, periplasmatic | ATP [cytosol] + Water [cytosol] + Hg2+ [cytosol] -> ADP [cytosol] + proton [cytosol] + Hg2+ [periplasm] + hydrogenphosphate [cytosol] | several | - | - | -
Hg2+ diffusion extracellular to periplasm | Hg2+ [extracellular space] <-> Hg2+ [periplasm] | several | - | - | -
L-histidine diffusion extracellular to periplasm | L-histidine [extracellular space] <-> L-histidine [periplasm] | several | - | - | -
Transport of L-Histidine by Y+ Transporter, periplasmatic | L-histidine [cytosol] <-> L-histidine [periplasm] | several | - | - | -
L-histidine transport via ABC system, periplasmatic | ATP [cytosol] + Water [cytosol] + L-histidine [periplasm] -> ADP [cytosol] + proton [cytosol] + L-histidine [cytosol] + hydrogenphosphate [cytosol] | several | 3.6.3.21 | - | -
L histidine transport in via proton symport, periplasmatic | proton [periplasm] + L-histidine [periplasm] -> proton [cytosol] + L-histidine [cytosol] | several | - | - | -
Hesperetin 3,7-Diglucuronide diffusion extracellular to periplasm | Hesperetin 3,7-Diglucuronide [extracellular space] <-> Hesperetin 3,7-Diglucuronide [periplasm] | several | - | - | -
Glucuronate transport in via proton symport Hesperetin 3 7-Diglucuronide, periplasmatic | proton [periplasm] + Hesperetin 3,7-Diglucuronide [periplasm] -> proton [cytosol] + Hesperetin 3,7-Diglucuronide [cytosol] | several | - | - | -
Hesperetin 3-O-Glucuronide 7-Sulfate diffusion extracellular to periplasm | Hesperetin 3-O-Glucuronide 7-Sulfate [extracellular space] <-> Hesperetin 3-O-Glucuronide 7-Sulfate [periplasm] | several | - | - | -
Glucuronate transport in via proton symport Hesperetin 3-O-Glucuronide 7-Sulfate, periplasmatic | proton [periplasm] + Hesperetin 3-O-Glucuronide 7-Sulfate [periplasm] -> proton [cytosol] + Hesperetin 3-O-Glucuronide 7-Sulfate [cytosol] | several | - | - | -
Hesperetin 3-O-Glucuronide (Aglycone Of Hesperidin) diffusion extracellular to periplasm | Hesperetin 3-O-Glucuronide (Aglycone Of Hesperidin) [extracellular space] <-> Hesperetin 3-O-Glucuronide (Aglycone Of Hesperidin) [periplasm] | several | - | - | -
Glucuronate transport in via proton symport Hesperetin 3-O-Glucuronide (Aglycone Of Hesperidin), periplasmatic | proton [periplasm] + Hesperetin 3-O-Glucuronide (Aglycone Of Hesperidin) [periplasm] -> proton [cytosol] + Hesperetin 3-O-Glucuronide (Aglycone Of Hesperidin) [cytosol] | several | - | - | -
beta-glucuronidase reaction product export Hesperetin 3-O-Glucuronide (Aglycone Of Hesperidin), periplasmatic | Hesperetin 3-O-Glucuronide (Aglycone Of Hesperidin) [cytosol] -> Hesperetin 3-O-Glucuronide (Aglycone Of Hesperidin) [periplasm] | several | - | - | -
beta-glucuronidase reaction product export Hesperetin 3-O-Sulfate, periplasmatic | Hesperetin 3-O-Sulfate [cytosol] -> Hesperetin 3-O-Sulfate [periplasm] | several | - | - | -
Hesperetin 3-O-Sulfate diffusion extracellular to periplasm | Hesperetin 3-O-Sulfate [extracellular space] <-> Hesperetin 3-O-Sulfate [periplasm] | several | - | - | -
Hesperetin 7-O-Glucuronide 3-Sulfate diffusion extracellular to periplasm | Hesperetin 7-O-Glucuronide 3-Sulfate [extracellular space] <-> Hesperetin 7-O-Glucuronide 3-Sulfate [periplasm] | several | - | - | -
Glucuronate transport in via proton symport Hesperetin 7-O-Glucuronide 3-Sulfate, periplasmatic | proton [periplasm] + Hesperetin 7-O-Glucuronide 3-Sulfate [periplasm] -> proton [cytosol] + Hesperetin 7-O-Glucuronide 3-Sulfate [cytosol] | several | - | - | -
Hesperetin 7-O-Glucuronide (Aglycone Of Hesperidin) diffusion extracellular to periplasm | Hesperetin 7-O-Glucuronide (Aglycone Of Hesperidin) [extracellular space] <-> Hesperetin 7-O-Glucuronide (Aglycone Of Hesperidin) [periplasm] | several | - | - | -
Glucuronate transport in via proton symport Hesperetin 7-O-Glucuronide (Aglycone Of Hesperidin), periplasmatic | proton [periplasm] + Hesperetin 7-O-Glucuronide (Aglycone Of Hesperidin) [periplasm] -> proton [cytosol] + Hesperetin 7-O-Glucuronide (Aglycone Of Hesperidin) [cytosol] | several | - | - | -
beta-glucuronidase reaction product export Hesperetin 7-O-Glucuronide (Aglycone Of Hesperidin), periplasmatic | Hesperetin 7-O-Glucuronide (Aglycone Of Hesperidin) [cytosol] -> Hesperetin 7-O-Glucuronide (Aglycone Of Hesperidin) [periplasm] | several | - | - | -
beta-glucuronidase reaction product export Hesperetin 7-O-Sulfate, periplasmatic | Hesperetin 7-O-Sulfate [cytosol] -> Hesperetin 7-O-Sulfate [periplasm] | several | - | - | -
Hesperetin 7-O-Sulfate diffusion extracellular to periplasm | Hesperetin 7-O-Sulfate [extracellular space] <-> Hesperetin 7-O-Sulfate [periplasm] | several | - | - | -
beta-glucuronidase reaction product export Hesperetin, periplasmatic | Hesperetin [cytosol] -> Hesperetin [periplasm] | several | - | - | -
Hesperetin diffusion extracellular to periplasm | Hesperetin [extracellular space] <-> Hesperetin [periplasm] | several | - | - | -
Hypoxanthine diffusion extracellular to periplasm | Hypoxanthine [extracellular space] <-> Hypoxanthine [periplasm] | several | - | - | -
Hypoxanthine transport irreversible, periplasmatic | Hypoxanthine [periplasm] -> Hypoxanthine [cytosol] | several | - | - | -
proton diffusion extracellular to periplasm | proton [extracellular space] <-> proton [periplasm] | several | - | - | -
ibuprofen acyl glucuronide diffusion extracellular to periplasm | ibuprofen acyl glucuronide [extracellular space] <-> ibuprofen acyl glucuronide [periplasm] | several | - | - | -
Glucuronate transport in via proton symport ibuprofen acyl glucuronide, periplasmatic | proton [periplasm] + ibuprofen acyl glucuronide [periplasm] -> proton [cytosol] + ibuprofen acyl glucuronide [cytosol] | several | - | - | -
beta-glucuronidase reaction product export ibuprofen-S, periplasmatic | ibuprofen-S [cytosol] -> ibuprofen-S [periplasm] | several | - | - | -
ibuprofen-S diffusion extracellular to periplasm | ibuprofen-S [extracellular space] <-> ibuprofen-S [periplasm] | several | - | - | -
L-Idonate diffusion extracellular to periplasm | L-Idonate [extracellular space] <-> L-Idonate [periplasm] | several | - | - | -
L-idonate transport via proton symport, reversible, periplasmatic | proton [periplasm] + L-Idonate [periplasm] <-> proton [cytosol] + L-Idonate [cytosol] | several | 3.6.3 | - | -
L-isoleucine diffusion extracellular to periplasm | L-isoleucine [extracellular space] <-> L-isoleucine [periplasm] | several | - | - | -
L-isoleucine transport via ABC system, periplasmatic | ATP [cytosol] + Water [cytosol] + L-isoleucine [periplasm] -> ADP [cytosol] + proton [cytosol] + L-isoleucine [cytosol] + hydrogenphosphate [cytosol] | several | - | - | -
L-isoleucine reversible transport via proton symport, periplasmatic | proton [periplasm] + L-isoleucine [periplasm] <-> proton [cytosol] + L-isoleucine [cytosol] | several | - | - | -
Indomethacin Glucuronide diffusion extracellular to periplasm | Indomethacin Glucuronide [extracellular space] <-> Indomethacin Glucuronide [periplasm] | several | - | - | -
Glucuronate transport in via proton symport Indomethacin Glucuronide, periplasmatic | proton [periplasm] + Indomethacin Glucuronide [periplasm] -> proton [cytosol] + Indomethacin Glucuronide [cytosol] | several | - | - | -
beta-glucuronidase reaction product export Indomethacin, periplasmatic | Indomethacin [cytosol] -> Indomethacin [periplasm] | several | - | - | -
Indomethacin diffusion extracellular to periplasm | Indomethacin [extracellular space] <-> Indomethacin [periplasm] | several | - | - | -
indole-3-acetate diffusion extracellular to periplasm | indole-3-acetate [extracellular space] <-> indole-3-acetate [periplasm] | several | - | - | -
Indole-3-acetate transport in via proton symport reversible, periplasmatic | proton [periplasm] + indole-3-acetate [periplasm] <-> proton [cytosol] + indole-3-acetate [cytosol] | several | - | - | -
Indole diffusion extracellular to periplasm | Indole [extracellular space] <-> Indole [periplasm] | several | - | - | -
Indole transport via proton symport, reversible, periplasmatic | proton [periplasm] + Indole [periplasm] <-> proton [cytosol] + Indole [cytosol] | several | - | - | -
Inosine diffusion extracellular to periplasm | Inosine [extracellular space] <-> Inosine [periplasm] | several | - | - | -
Inosine Transport in via Proton Symport, Reversible, periplasmatic | proton [periplasm] + Inosine [periplasm] <-> proton [cytosol] + Inosine [cytosol] | several | - | - | -
Indanyl Glucuronide M1 diffusion extracellular to periplasm | Indanyl Glucuronide M1 [extracellular space] <-> Indanyl Glucuronide M1 [periplasm] | several | - | - | -
Glucuronate transport in via proton symport Indanyl Glucuronide M1, periplasmatic | proton [periplasm] + Indanyl Glucuronide M1 [periplasm] -> proton [cytosol] + Indanyl Glucuronide M1 [cytosol] | several | - | - | -
beta-glucuronidase reaction product export Indinavir, periplasmatic | Indinavir [cytosol] -> Indinavir [periplasm] | several | - | - | -
Indinavir diffusion extracellular to periplasm | Indinavir [extracellular space] <-> Indinavir [periplasm] | several | - | - | -
Isethionic acid diffusion extracellular to periplasm | Isethionic acid [extracellular space] <-> Isethionic acid [periplasm] | several | - | - | -
isethionate transport via ABC system, periplasmatic | ATP [cytosol] + Water [cytosol] + Isethionic acid [periplasm] -> ADP [cytosol] + proton [cytosol] + Isethionic acid [cytosol] + hydrogenphosphate [cytosol] | several | - | - | -
Isoniazid diffusion extracellular to periplasm | Isoniazid [extracellular space] <-> Isoniazid [periplasm] | several | - | - | -
Isoniazid permease, periplasmatic | Isoniazid [periplasm] <-> Isoniazid [cytosol] | several | - | - | -
Isosorbide 5-Mononitrate 2-Beta-D-Glucuronide diffusion extracellular to periplasm | Isosorbide 5-Mononitrate 2-Beta-D-Glucuronide [extracellular space] <-> Isosorbide 5-Mononitrate 2-Beta-D-Glucuronide [periplasm] | several | - | - | -
Glucuronate transport in via proton symport Isosorbide 5-Mononitrate 2-Beta-D-Glucuronide, periplasmatic | proton [periplasm] + Isosorbide 5-Mononitrate 2-Beta-D-Glucuronide [periplasm] -> proton [cytosol] + Isosorbide 5-Mononitrate 2-Beta-D-Glucuronide [cytosol] | several | - | - | -
beta-glucuronidase reaction product export Isosorbide 5-Mononitrate, periplasmatic | Isosorbide 5-Mononitrate [cytosol] -> Isosorbide 5-Mononitrate [periplasm] | several | - | - | -
Isosorbide 5-Mononitrate  diffusion extracellular to periplasm | Isosorbide 5-Mononitrate [extracellular space] <-> Isosorbide 5-Mononitrate [periplasm] | several | - | - | -
Ketoprofen Glucuronide diffusion extracellular to periplasm | Ketoprofen Glucuronide [extracellular space] <-> Ketoprofen Glucuronide [periplasm] | several | - | - | -
Glucuronate transport in via proton symport Ketoprofen Glucuronide, periplasmatic | proton [periplasm] + Ketoprofen Glucuronide [periplasm] -> proton [cytosol] + Ketoprofen Glucuronide [cytosol] | several | - | - | -
beta-glucuronidase reaction product export Ketoprofen (2-(3-Benzoylphenyl)Propionic Acid), periplasmatic | Ketoprofen (2-(3-Benzoylphenyl)Propionic Acid) [cytosol] -> Ketoprofen (2-(3-Benzoylphenyl)Propionic Acid) [periplasm] | several | - | - | -
Ketoprofen (2-(3-Benzoylphenyl)Propionic Acid) diffusion extracellular to periplasm | Ketoprofen (2-(3-Benzoylphenyl)Propionic Acid) [extracellular space] <-> Ketoprofen (2-(3-Benzoylphenyl)Propionic Acid) [periplasm] | several | - | - | -
potassium diffusion extracellular to periplasm | potassium [extracellular space] <-> potassium [periplasm] | several | - | - | -
potassium transport via uniport reversible (facilitated diffusion), periplasmatic | potassium [periplasm] <-> potassium [cytosol] | several | - | - | -
potassium proton antiporter irreversible, periplasmatic | proton [periplasm] + potassium [cytosol] -> proton [cytosol] + potassium [periplasm] | several | - | - | -
Lactulose diffusion extracellular to periplasm | Lactulose [extracellular space] <-> Lactulose [periplasm] | several | - | - | -
Lactulose transport via proton symport, periplasmatic | proton [periplasm] + Lactulose [periplasm] <-> proton [cytosol] + Lactulose [cytosol] | several | - | - | -
D-lactate diffusion extracellular to periplasm | D-lactate [extracellular space] <-> D-lactate [periplasm] | several | - | - | -
D-Lactate Transport via Proton Symport, periplasmatic | proton [periplasm] + D-lactate [periplasm] <-> proton [cytosol] + D-lactate [cytosol] | several | - | - | -
L-lactate diffusion extracellular to periplasm | L-lactate [extracellular space] <-> L-lactate [periplasm] | several | - | - | -
L-Lactate Reversible Transport via Proton Symport, periplasmatic | proton [periplasm] + L-lactate [periplasm] <-> proton [cytosol] + L-lactate [cytosol] | several | - | - | -
Lactose diffusion extracellular to periplasm | Lactose [extracellular space] <-> Lactose [periplasm] | several | - | - | -
lactose transport via ABC system (import), periplasmatic | ATP [cytosol] + Water [cytosol] + Lactose [periplasm] -> ADP [cytosol] + proton [cytosol] + Lactose [cytosol] + hydrogenphosphate [cytosol] | several | - | - | -
Lactose transport via proton symport, periplasmatic | proton [periplasm] + Lactose [periplasm] <-> proton [cytosol] + Lactose [cytosol] | several | - | - | -
L-cysteate(1-) diffusion extracellular to periplasm | L-cysteate(1-) [extracellular space] <-> L-cysteate(1-) [periplasm] | several | - | - | -
L-cysteate transport via ABC system, periplasmatic | L-cysteate(1-) [periplasm] + ATP [cytosol] + Water [cytosol] -> L-cysteate(1-) [cytosol] + ADP [cytosol] + proton [cytosol] + hydrogenphosphate [cytosol] | several | - | - | -
L-leucine diffusion extracellular to periplasm | L-leucine [extracellular space] <-> L-leucine [periplasm] | several | - | - | -
L-leucine transport via ABC system, periplasmatic | ATP [cytosol] + Water [cytosol] + L-leucine [periplasm] -> ADP [cytosol] + proton [cytosol] + L-leucine [cytosol] + hydrogenphosphate [cytosol] | several | - | - | -
L-leucine reversible transport via proton symport, periplasmatic | proton [periplasm] + L-leucine [periplasm] <-> proton [cytosol] + L-leucine [cytosol] | several | - | - | -
beta-glucuronidase reaction product export Losartan-E3174/ losartan-M6, periplasmatic | Losartan-E3174/ losartan-M6 [cytosol] -> Losartan-E3174/ losartan-M6 [periplasm] | several | - | - | -
Losartan-E3174/ losartan-M6 diffusion extracellular to periplasm | Losartan-E3174/ losartan-M6 [extracellular space] <-> Losartan-E3174/ losartan-M6 [periplasm] | several | - | - | -
Losartan-N1-glucuronide diffusion extracellular to periplasm | Losartan-N1-glucuronide [extracellular space] <-> Losartan-N1-glucuronide [periplasm] | several | - | - | -
Glucuronate transport in via proton symport Losartan-N1-glucuronide, periplasmatic | proton [periplasm] + Losartan-N1-glucuronide [periplasm] -> proton [cytosol] + Losartan-N1-glucuronide [cytosol] | several | - | - | -
Losartan-M4 (glucuronide derivative) diffusion extracellular to periplasm | Losartan-M4 (glucuronide derivative) [extracellular space] <-> Losartan-M4 (glucuronide derivative) [periplasm] | several | - | - | -
Glucuronate transport in via proton symport Losartan-M4 (glucuronide derivative), periplasmatic | proton [periplasm] + Losartan-M4 (glucuronide derivative) [periplasm] -> proton [cytosol] + Losartan-M4 (glucuronide derivative) [cytosol] | several | - | - | -
Losartan-N2-glucuronide / Losartan-M7 diffusion extracellular to periplasm | Losartan-N2-glucuronide / Losartan-M7 [extracellular space] <-> Losartan-N2-glucuronide / Losartan-M7 [periplasm] | several | - | - | -
Glucuronate transport in via proton symport Losartan-N2-glucuronide / Losartan-M7, periplasmatic | proton [periplasm] + Losartan-N2-glucuronide / Losartan-M7 [periplasm] -> proton [cytosol] + Losartan-N2-glucuronide / Losartan-M7 [cytosol] | several | - | - | -
beta-glucuronidase reaction product export Losartan, periplasmatic | Losartan [cytosol] -> Losartan [periplasm] | several | - | - | -
Losartan diffusion extracellular to periplasm | Losartan [extracellular space] <-> Losartan [periplasm] | several | - | - | -
Glycodeoxycholic Acid diffusion extracellular to periplasm | Glycodeoxycholic Acid [extracellular space] <-> Glycodeoxycholic Acid [periplasm] | several | - | - | -
Maltohexaose diffusion extracellular to periplasm | Maltohexaose [extracellular space] <-> Maltohexaose [periplasm] | several | - | - | -
maltohexaose transport via ABC system, periplasmatic | ATP [cytosol] + Water [cytosol] + Maltohexaose [periplasm] -> ADP [cytosol] + proton [cytosol] + Maltohexaose [cytosol] + hydrogenphosphate [cytosol] | several | - | - | -
maltotriose diffusion extracellular to periplasm | maltotriose [extracellular space] <-> maltotriose [periplasm] | several | - | - | -
Maltotriose transport via ABC system, periplasmatic | ATP [cytosol] + Water [cytosol] + maltotriose [periplasm] -> ADP [cytosol] + proton [cytosol] + maltotriose [cytosol] + hydrogenphosphate [cytosol] | several | 3.6.3 | - | -
Maltose diffusion extracellular to periplasm | Maltose [extracellular space] <-> Maltose [periplasm] | several | - | - | -
maltose transport via ABC system, periplasmatic | ATP [cytosol] + Water [cytosol] + Maltose [periplasm] -> ADP [cytosol] + proton [cytosol] + Maltose [cytosol] + hydrogenphosphate [cytosol] | several | 3.6.3.19 | - | -
maltose transport via PEP:Pyr PTS, periplasmatic | Maltose [periplasm] + Phosphoenolpyruvate [cytosol] -> Maltose 6-phosphate [cytosol] + Pyruvate [cytosol] | several | - | - | -
(S)-malate(2-) diffusion extracellular to periplasm | L-malate [extracellular space] <-> L-malate [periplasm] | several | - | - | -
Malate transport via proton symport (2 H), periplasmatic | 2 proton [periplasm] + L-malate [periplasm] -> 2 proton [cytosol] + L-malate [cytosol] | several | - | - | -
L-malate reversible transport via proton symport, periplasmatic | proton [periplasm] + L-malate [periplasm] <-> proton [cytosol] + L-malate [cytosol] | several | - | - | -
D-Mannose 6-phosphate diffusion extracellular to periplasm | D-Mannose 6-phosphate [extracellular space] <-> D-Mannose 6-phosphate [periplasm] | several | - | - | -
Mannose-6-phosphate transport via phosphate antiport, periplasmatic | D-Mannose 6-phosphate [periplasm] + 2 hydrogenphosphate [cytosol] -> D-Mannose 6-phosphate [cytosol] + 2 hydrogenphosphate [periplasm] | several | - | - | -
mannotriose (beta-1,4) diffusion extracellular to periplasm | mannotriose (beta-1,4) [extracellular space] <-> mannotriose (beta-1,4) [periplasm] | several | - | - | -
mannotriose transport via ABC transporter, periplasmatic | ATP [cytosol] + Water [cytosol] + mannotriose (beta-1,4) [periplasm] -> ADP [cytosol] + proton [cytosol] + mannotriose (beta-1,4) [cytosol] + hydrogenphosphate [cytosol] | several | - | - | -
D-Mannose diffusion extracellular to periplasm | D-Mannose [extracellular space] <-> D-Mannose [periplasm] | several | - | - | -
mannose transport via ABC transporter, periplasmatic | ATP [cytosol] + Water [cytosol] + D-Mannose [periplasm] -> ADP [cytosol] + proton [cytosol] + D-Mannose [cytosol] + hydrogenphosphate [cytosol] | several | - | - | -
D-mannose transport via PEP:Pyr PTS, periplasmatic | D-Mannose [periplasm] + Phosphoenolpyruvate [cytosol] -> D-Mannose 6-phosphate [cytosol] + Pyruvate [cytosol] | several | - | - | -
Midazolam-Glucuronide diffusion extracellular to periplasm | Midazolam-Glucuronide [extracellular space] <-> Midazolam-Glucuronide [periplasm] | several | - | - | -
Glucuronate transport in via proton symport Midazolam-glucuronide, periplasmatic | proton [periplasm] + Midazolam-Glucuronide [periplasm] -> proton [cytosol] + Midazolam-Glucuronide [cytosol] | several | - | - | -
Midazolam Glucuronide diffusion extracellular to periplasm | Midazolam Glucuronide [extracellular space] <-> Midazolam Glucuronide [periplasm] | several | - | - | -
Glucuronate transport in via proton symport Midazolam Glucuronide, periplasmatic | proton [periplasm] + Midazolam Glucuronide [periplasm] -> proton [cytosol] + Midazolam Glucuronide [cytosol] | several | - | - | -
beta-glucuronidase reaction product export Midazolam, periplasmatic | Midazolam [cytosol] -> Midazolam [periplasm] | several | - | - | -
Midazolam diffusion extracellular to periplasm | Midazolam [extracellular space] <-> Midazolam [periplasm] | several | - | - | -
Melibiose diffusion extracellular to periplasm | Melibiose [extracellular space] <-> Melibiose [periplasm] | several | - | - | -
Melibiose transport in via symport, reversible, periplasmatic | proton [periplasm] + Melibiose [periplasm] <-> proton [cytosol] + Melibiose [cytosol] | several | - | - | -
methanol diffusion extracellular to periplasm | methanol [extracellular space] <-> methanol [periplasm] | several | - | - | -
Methanol Diffusion, periplasmatic | methanol [periplasm] <-> methanol [cytosol] | several | - | - | -
L-methionyl-L-alanine diffusion extracellular to periplasm | L-methionyl-L-alanine [extracellular space] <-> L-methionyl-L-alanine [periplasm] | several | - | - | -
L-methionyl-L-alanine transport via ABC system, periplasmatic | ATP [cytosol] + Water [cytosol] + L-methionyl-L-alanine [periplasm] -> ADP [cytosol] + proton [cytosol] + L-methionyl-L-alanine [cytosol] + hydrogenphosphate [cytosol] | several | - | - | -
L-methionine-R-sulfoxide diffusion extracellular to periplasm | L-methionine-R-sulfoxide [extracellular space] <-> L-methionine-R-sulfoxide [periplasm] | several | - | - | -
L-methionine R-oxide transport via ABC system, periplasmatic | ATP [cytosol] + Water [cytosol] + L-methionine-R-sulfoxide [periplasm] -> ADP [cytosol] + proton [cytosol] + L-methionine-R-sulfoxide [cytosol] + hydrogenphosphate [cytosol] | several | - | - | -
L-Methionine Sulfoxide diffusion extracellular to periplasm | L-Methionine Sulfoxide [extracellular space] <-> L-Methionine Sulfoxide [periplasm] | several | - | - | -
L-methionine S-oxide transport via ABC system, periplasmatic | ATP [cytosol] + Water [cytosol] + L-Methionine Sulfoxide [periplasm] -> ADP [cytosol] + proton [cytosol] + L-Methionine Sulfoxide [cytosol] + hydrogenphosphate [cytosol] | several | - | - | -
D-Methionine diffusion extracellular to periplasm | D-Methionine [extracellular space] <-> D-Methionine [periplasm] | several | - | - | -
D-methionine transport via ABC system, periplasmatic | ATP [cytosol] + Water [cytosol] + D-Methionine [periplasm] -> ADP [cytosol] + proton [cytosol] + D-Methionine [cytosol] + hydrogenphosphate [cytosol] | several | - | - | -
L-methionine diffusion extracellular to periplasm | L-methionine [extracellular space] <-> L-methionine [periplasm] | several | - | - | -
L-methionine transport via ABC system, periplasmatic | ATP [cytosol] + Water [cytosol] + L-methionine [periplasm] -> ADP [cytosol] + proton [cytosol] + L-methionine [cytosol] + hydrogenphosphate [cytosol] | several | - | - | -
magnesium diffusion extracellular to periplasm | magnesium [extracellular space] <-> magnesium [periplasm] | several | - | - | -
magnesium transport via ABC system, periplasmatic | ATP [cytosol] + Water [cytosol] + magnesium [periplasm] -> ADP [cytosol] + proton [cytosol] + magnesium [cytosol] + hydrogenphosphate [cytosol] | several | - | - | -
magnesium transport in/out via permease (no H+), periplasmatic | magnesium [cytosol] <-> magnesium [periplasm] | several | - | - | -
Misonidazole Glucuronide diffusion extracellular to periplasm | Misonidazole Glucuronide [extracellular space] <-> Misonidazole Glucuronide [periplasm] | several | - | - | -
Glucuronate transport in via proton symport Misonidazole Glucuronide, periplasmatic | proton [periplasm] + Misonidazole Glucuronide [periplasm] -> proton [cytosol] + Misonidazole Glucuronide [cytosol] | several | - | - | -
beta-glucuronidase reaction product export Misonidazole, periplasmatic | Misonidazole [cytosol] -> Misonidazole [periplasm] | several | - | - | -
Misonidazole diffusion extracellular to periplasm | Misonidazole [extracellular space] <-> Misonidazole [periplasm] | several | - | - | -
Menaquinone Secretion/ Uptake (Menaquinone 8), periplasmatic | Menaquinone 8 [cytosol] <-> Menaquinone 8 [periplasm] | several | - | - | -
Menaquinone 8 diffusion extracellular to periplasm | Menaquinone 8 [extracellular space] <-> Menaquinone 8 [periplasm] | several | - | - | -
Mn2+ diffusion extracellular to periplasm | Mn2+ [extracellular space] <-> Mn2+ [periplasm] | several | - | - | -
manganese transport in via proton symport, periplasmatic | proton [periplasm] + Mn2+ [periplasm] -> proton [cytosol] + Mn2+ [cytosol] | several | - | - | -

Subsystem: Transport, periplasmatic